One subsystem of 1218108.3 (emmamglass/ProbioticsAndWomensHealth), a genome-scale metabolic model of Empedobacter brevis NBRC 14943 = ATCC 43319: 18 reactions and 33 genes.
The model file names no subsystems; reactions are grouped by the subsystem or pathway that their identifiers have in BiGG, VMH, KEGG or MetaCyc, so a group may be only a fragment of its pathway.
Gene identifiers with a prefix, such as ebv:F0358_13545, appear to be sequence matches in KEGG and can belong to other species.

reaction | equation | compartment | EC | gene rule | PMID
3-Hydroxyadipyl-Coa Dehydrogenase | (3S)-3-Hydroxyadipyl-CoA + NAD ⇌ 3-Oxoadipyl-CoA + NADH + H+ | cytosol | 1.1.1.157, 1.1.1.35 | ebv:F0358_13545 or ebv:F0358_06990 | -
Succinyl-CoA:acetyl-CoA C-acyltransferase | Acetyl-CoA + Succinyl-CoA ⇌ 3-Oxoadipyl-CoA + CoA | cytosol | 2.3.1.-, 2.3.1.16, 2.3.1.174 | ebv:F0358_01175 or hyp:A0257_01560 | -
Caffeoyl-CoA O-methyltransferase | Caffeoyl-CoA + S-Adenosyl-L-methionine ⇌ Feruloyl-CoA + S-Adenosyl-homocysteine + H+ | cytosol | 2.1.1.104 | ebv:F0358_08625 | -
Phenylalanine Transaminase | Phenylpyruvate + L-Glutamate ⇌ L-Phenylalanine + 2-Oxoglutarate | cytosol | 2.6.1.1, 2.6.1.5, 2.6.1.57 | ebv:F0358_06400 or ebv:F0358_07000 or mdv:C5Q96_00430 or ebv:F0358_10960 | -
L-Phenylalanine:Oxygen Oxidoreductase (Decarboxylating) | O2 + L-Phenylalanine → H2O + CO2 + 2-Phenylacetamide | cytosol | 1.11.1.21, 1.11.1.7, 1.13.12.9 | ebv:F0358_00250 | -
2-phenylacetamide amidohydrolase | 2-Phenylacetamide + H2O + H+ ⇌ NH3 + PACT | cytosol | 3.5.1.4 | fbt:D770_25305 or lagg:B0E33_10030 | -
Phenylacetate-Coa Ligase | PACT + ATP + CoA → PPi + AMP + 2 H+ + Phenylacetyl-CoA | cytosol | 6.2.1.30 | ebv:F0358_13585 or dwd:DSCW_47150 or ebv:F0358_16600 or ome:OLMES_2102 | -
phenylacetyl-CoA:quinone oxidoreductase | 2 Chinone + Phenylacetyl-CoA + H2O ⇌ Phenylglyoxylyl-CoA + 2 Quinol | cytosol | 1.17.5.1 | azo:azo1947 | -
phenylglyoxylyl-CoA hydrolase | H2O + Phenylglyoxylyl-CoA → CoA + Benzoylformate + H+ | cytosol | 3.1.2.25 | azo:azo1947 | -
Phenylacetyl-Coa:Oxygen Oxidoreductase (1,2-Epoxidizing) | NADPH + O2 + H+ + Phenylacetyl-CoA → 2-(1,2-Epoxy-1,2-dihydrophenyl)acetyl-CoA + H2O + NADP | cytosol | 1.14.13.149 | ebv:F0358_13570 or ebv:F0358_13575 or ebv:F0358_13555 or ebv:F0358_13565 or ebv:F0358_13560 or ebv:F0358_12315 or cat:CA2559_05315 | -
R09840 | H2O + Phenylacetyl-CoA → 2-phenylacetate + CoA + H+ | cytosol | 3.1.2.- | gbm:Gbem_3898 or ebv:F0358_13540 or erd:G7062_07020 | -
2-hydroxy-6-ketononotrienedioate hydrolase | 2-Hydroxy-6-ketononatrienedioate + H2O → Oxopent-4-enoate + H+ + Fumarate | cytosol | 3.7.1.-, 3.7.1.14 | efal:FH779_14075 or arac:E0W69_015415 | -
2-Hydroxy-6-Oxonona-2,4-Diene-1,9-Dioate Succinylhydrolase | 2-Hydroxy-6-oxonona-2,4-diene-1,9-dioate + H2O → Succinate + H+ + Oxopent-4-enoate | cytosol | 3.7.1.-, 3.7.1.14 | efal:FH779_14075 or arac:E0W69_015415 | -
2-(1,2-Epoxy-1,2-Dihydrophenyl)Acetyl-Coa Isomerase | 2-Oxepin-2(3H)-ylideneacetyl-CoA → 2-(1,2-Epoxy-1,2-dihydrophenyl)acetyl-CoA | cytosol | 5.3.3.18 | ebv:F0358_13550 or aalg:AREALGSMS7_02917 | -
2-oxepin-2(3H)-ylideneacetyl-CoA hydrolyase | 2-Oxepin-2(3H)-ylideneacetyl-CoA + H2O ⇌ (5Z)-3,8-dioxooct-5-enoyl-CoA | cytosol | 3.3.2.12, 3.7.1.16 | ebv:F0358_13525 | -
3-Oxo-5,6-Dehydrosuberyl-Coa Semialdehyde:Nadp+ Oxidoreductase | (5Z)-3,8-dioxooct-5-enoyl-CoA + H2O + NADP ⇌ (5Z)-7-carboxy-3-oxohept-5-enoyl-CoA + NADPH + 2 H+ | cytosol | 1.17.1.7, 1.2.1.91 | ebv:F0358_13525 | -
3-oxo-5,6-dehydrosuberyl-CoA thiolase | (5Z)-7-carboxy-3-oxohept-5-enoyl-CoA + CoA ⇌ 5-Carboxy-2-pentenoyl-CoA + Acetyl-CoA | cytosol | 2.3.1.16 | ebv:F0358_13550 or aalg:AREALGSMS7_02917 | -
Phenylpyruvate Dioxygenase | O2 + Phenylpyruvate → 2-Hydroxyphenylacetate + CO2 | cytosol | 1.13.11.27 | ebv:F0358_13605 | -

Subsystem: Phenylalanine metabolism